A KEGG organism pathway
Organism: Streptomyces sp. Go-475 (Prokaryotes > Bacteria > Actinomycetota > Streptomyces)
Derived from the reference map by orthology, which does not show that the pathway is active here.
Only part of this genome's gene assignments is listed here.

[Reaction sequence 1]
Step 1: Dimethylallyl diphosphate + Isopentenyl diphosphate => Geranyl diphosphate. Dimethylallyl diphosphate + Isopentenyl diphosphate <=> Diphosphate + Geranyl diphosphate (R01658, EC 2.5.1.1). Catalysed by geranylgeranyl diphosphate synthase, type I: C1703_34405.
Step 2: Geranyl diphosphate + Isopentenyl diphosphate => trans,trans-Farnesyl diphosphate. Geranyl diphosphate + Isopentenyl diphosphate <=> Diphosphate + trans,trans-Farnesyl diphosphate (R02003, EC 2.5.1.10). Catalysed by geranylgeranyl diphosphate synthase, type I: C1703_34405.
Step 3: trans,trans-Farnesyl diphosphate + Isopentenyl diphosphate => Geranylgeranyl diphosphate. trans,trans-Farnesyl diphosphate + Isopentenyl diphosphate <=> Diphosphate + Geranylgeranyl diphosphate (R02061, EC 2.5.1.29). Catalysed by geranylgeranyl diphosphate synthase, type I: C1703_34405.

[Further reactions]
  1-Deoxy-D-xylulose 5-phosphate => 2-C-Methyl-D-erythritol 4-phosphate. 2-C-Methyl-D-erythritol 4-phosphate + NADP+ <=> 1-Deoxy-D-xylulose 5-phosphate + NADPH + H+ (R05688, EC 1.1.1.267). Catalysed by 1-deoxy-D-xylulose-5-phosphate reductoisomerase: dxr (C1703_28735).
  2-C-Methyl-D-erythritol 2,4-cyclodiphosphate => 1-Hydroxy-2-methyl-2-butenyl 4-diphosphate. 2-C-Methyl-D-erythritol 2,4-cyclodiphosphate + 2 Reduced ferredoxin <=> 1-Hydroxy-2-methyl-2-butenyl 4-diphosphate + H2O + 2 Oxidized ferredoxin (R08689, EC 1.17.7.1). Catalysed by (E)-4-hydroxy-3-methylbut-2-enyl-diphosphate synthase: ispG1 (C1703_27535), ispG2 (C1703_28745), ispG3 (C1703_34425).
  2-C-Methyl-D-erythritol 2,4-cyclodiphosphate => 1-Hydroxy-2-methyl-2-butenyl 4-diphosphate. 1-Hydroxy-2-methyl-2-butenyl 4-diphosphate + H2O + Oxidized flavodoxin <=> 2-C-Methyl-D-erythritol 2,4-cyclodiphosphate + Reduced flavodoxin (R10859, EC 1.17.7.3). Catalysed by (E)-4-hydroxy-3-methylbut-2-enyl-diphosphate synthase: ispG1, ispG2, ispG3.

Name of this pathway: Terpenoid backbone biosynthesis - Streptomyces sp. Go-475
KEGG pathway stpg00900
Class: Metabolism > Metabolism of terpenoids and polyketides

[Modules complete in this genome]
  C5 isoprenoid biosynthesis, non-mevalonate pathway (M00096)
